Microbial metabolism in diverse environments - Streptomyces alboniger (part 2 of 2)
KEGG pathway salw01120
Organism: Streptomyces alboniger (Prokaryotes > Bacteria > Actinomycetota > Streptomyces)
The steps and any description are KEGG's general ones. This genome's genes are matched to them by orthology.

Further reactions:
* 4-Aminobutanoate <=> Succinate semialdehyde. 4-Aminobutanoate + Pyruvate <=> Succinate semialdehyde + L-Alanine (R10178, EC 2.6.1.96). Catalysed by 4-aminobutyrate---pyruvate transaminase: CP975_33665.
* L-Glutamate <=> L-Glutamyl-tRNA(Glu). tRNA(Glu) + L-Glutamate + ATP <=> L-Glutamyl-tRNA(Glu) + Diphosphate + AMP (R05578, EC 6.1.1.17). Catalysed by glutamyl-tRNA synthetase: CP975_25570.
* L-Glutamyl-tRNA(Glu) <=> (S)-4-Amino-5-oxopentanoate. L-Glutamyl-tRNA(Glu) + NADPH + H+ <=> (S)-4-Amino-5-oxopentanoate + tRNA(Glu) + NADP+ (R04109, EC 1.2.1.70). Catalysed by glutamyl-tRNA reductase: CP975_20050.
* (S)-4-Amino-5-oxopentanoate <=> 5-Aminolevulinate. 5-Aminolevulinate <=> (S)-4-Amino-5-oxopentanoate (R02272, EC 5.4.3.8). Catalysed by glutamate-1-semialdehyde 2,1-aminomutase: CP975_03270, hemL (CP975_20160).
* 5-Aminolevulinate <=> Porphobilinogen. 2 5-Aminolevulinate <=> Porphobilinogen + 2 H2O (R00036, EC 4.2.1.24). Catalysed by porphobilinogen synthase: hemB (CP975_20065).
* Porphobilinogen <=> Hydroxymethylbilane. 4 Porphobilinogen + H2O <=> Hydroxymethylbilane + 4 Ammonia (R00084, EC 2.5.1.61). Catalysed by hydroxymethylbilane synthase: CP975_20055, hemC (CP975_32790).
* Hydroxymethylbilane <=> Uroporphyrinogen III. Hydroxymethylbilane <=> Uroporphyrinogen III + H2O (R03165, EC 4.2.1.75). Catalysed by uroporphyrinogen-III synthase: CP975_13355; uroporphyrinogen III methyltransferase / synthase: CP975_20060.
* Uroporphyrinogen III <=> Precorrin 2. 2 S-Adenosyl-L-methionine + Uroporphyrinogen III <=> 2 S-Adenosyl-L-homocysteine + Precorrin 2 (R03194, EC 2.1.1.107). Catalysed by uroporphyrin-III C-methyltransferase / precorrin-2 dehydrogenase / sirohydrochlorin ferrochelatase: cobA (CP975_05895), cobA (CP975_34370); uroporphyrinogen III methyltransferase / synthase: CP975_20060.
* Precorrin 2 <=> Sirohydrochlorin. Precorrin 2 + NAD+ <=> Sirohydrochlorin + NADH + H+ (R03947, EC 1.3.1.76). Catalysed by uroporphyrin-III C-methyltransferase / precorrin-2 dehydrogenase / sirohydrochlorin ferrochelatase: cobA.
* 3-Phospho-D-glycerate <=> 3-Phosphonooxypyruvate. 3-Phospho-D-glycerate + NAD+ <=> 3-Phosphonooxypyruvate + NADH + H+ (R01513, EC 1.1.1.95). Catalysed by D-3-phosphoglycerate dehydrogenase / 2-oxoglutarate reductase: CP975_25325.
* D-Fructose 6-phosphate <=> D-Erythrose 4-phosphate. D-Fructose 6-phosphate + Orthophosphate <=> Acetyl phosphate + D-Erythrose 4-phosphate + H2O (R00761, EC 4.1.2.22). Catalysed by xylulose-5-phosphate/fructose-6-phosphate phosphoketolase: CP975_03930.
* D-Fructose 6-phosphate <=> D-Fructose 1,6-bisphosphate. Diphosphate + D-Fructose 6-phosphate <=> Orthophosphate + D-Fructose 1,6-bisphosphate (R00764, EC 2.7.1.90). Catalysed by ATP-dependent phosphofructokinase / diphosphate-dependent phosphofructokinase: CP975_01640, CP975_09315, CP975_24825.
* D-Ribose 5-phosphate <=> 5-Phospho-alpha-D-ribose 1-diphosphate. ATP + D-Ribose 5-phosphate <=> AMP + 5-Phospho-alpha-D-ribose 1-diphosphate (R01049, EC 2.7.6.1). Catalysed by ribose-phosphate pyrophosphokinase: CP975_14375.
* Hydrogen sulfide + O-Acetyl-L-serine <=> Acetate + L-Cysteine. O-Acetyl-L-serine + Hydrogen sulfide <=> L-Cysteine + Acetate (R00897, EC 2.5.1.47). Catalysed by cysteine synthase: cysK (CP975_27460).
* L-Serine <=> 5,10-Methylenetetrahydromethanopterin. L-Serine + 5,6,7,8-Tetrahydromethanopterin <=> 5,10-Methylenetetrahydromethanopterin + Glycine + H2O (R09099, EC 2.1.2.1). Catalysed by glycine hydroxymethyltransferase: CP975_21655, CP975_24490, CP975_25070.
* 2-Phospho-D-glycerate <=> 3-Phospho-D-glycerate (R01518, EC 5.4.2.11). Catalysed by 2,3-bisphosphoglycerate-dependent phosphoglycerate mutase: CP975_16175; 2,3-bisphosphoglycerate-dependent phosphoglycerate mutase: CP975_02245.
* alpha-D-Glucose 6-phosphate <=> beta-D-Fructose 6-phosphate (R02740, EC 5.3.1.9). Catalysed by glucose-6-phosphate isomerase: CP975_08235, CP975_26105.
* Homogentisate <=> 4-Maleylacetoacetate. Homogentisate + Oxygen <=> 4-Maleylacetoacetate (R02519, EC 1.13.11.5). Catalysed by homogentisate 1,2-dioxygenase: hmgA (CP975_06915).
* Maleylpyruvate <=> 3-Fumarylpyruvate (R03868, EC 5.2.1.4). Catalysed by maleylpyruvate isomerase: CP975_08325.
* 4-Hydroxybenzoate <=> Phenol. 4-Hydroxybenzoate <=> Phenol + CO2 (R01238, EC 4.1.1.61). Catalysed by flavin prenyltransferase: CP975_20230.
* 3,4-Dihydroxybenzoate <=> 3-Carboxy-cis,cis-muconate. 3,4-Dihydroxybenzoate + Oxygen <=> 3-Carboxy-cis,cis-muconate (R01631, EC 1.13.11.3). Catalysed by protocatechuate 3,4-dioxygenase, alpha subunit: pcaG (CP975_30910); protocatechuate 3,4-dioxygenase, beta subunit: pcaH (CP975_30915).
* 4-Hydroxybenzoate <=> 3,4-Dihydroxybenzoate. 4-Hydroxybenzoate + Oxygen + NADPH + H+ <=> 3,4-Dihydroxybenzoate + NADP+ + H2O (R01298, EC 1.14.13.2). Catalysed by p-hydroxybenzoate 3-monooxygenase: CP975_14185.
* S-(Hydroxymethyl)glutathione <=> S-Formylglutathione. S-(Hydroxymethyl)glutathione + NAD+ <=> S-Formylglutathione + NADH + H+ (R06983, EC 1.1.1.284). Catalysed by S-(hydroxymethyl)glutathione dehydrogenase / alcohol dehydrogenase: CP975_06870, CP975_10325.
* D-Gluconic acid <=> 6-Phospho-D-gluconate. ATP + D-Gluconic acid <=> ADP + 6-Phospho-D-gluconate (R01737, EC 2.7.1.12). Catalysed by gluconokinase: CP975_06695.
* L-Aspartate 4-semialdehyde <=> (2S,4S)-4-Hydroxy-2,3,4,5-tetrahydrodipicolinate. L-Aspartate 4-semialdehyde + Pyruvate <=> (2S,4S)-4-Hydroxy-2,3,4,5-tetrahydrodipicolinate + H2O (R10147, EC 4.3.3.7). Catalysed by 4-hydroxy-tetrahydrodipicolinate synthase: CP975_11375, dapA (CP975_26460), CP975_31410.
* L-2,4-Diaminobutanoate <=> 1,3-Diaminopropane. L-2,4-Diaminobutanoate <=> 1,3-Diaminopropane + CO2 (R07650, EC 4.1.1.86). Catalysed by L-2,4-diaminobutyrate decarboxylase: CP975_08720.
* Ectoine <=> 5-Hydroxyectoine. Ectoine + 2-Oxoglutarate + Oxygen <=> 5-Hydroxyectoine + Succinate + CO2 (R08050, EC 1.14.11.55). Catalysed by ectoine hydroxylase: thpD (CP975_07895).
* 3-Hydroxypimeloyl-CoA <=> 3-Oxopimeloyl-CoA. 3-Hydroxypimeloyl-CoA + NAD+ <=> 3-Oxopimeloyl-CoA + NADH + H+ (R05305, EC 1.1.1.35). Catalysed by 3-hydroxyacyl-CoA dehydrogenase / enoyl-CoA hydratase / 3-hydroxybutyryl-CoA epimerase: CP975_31080.
* 3-Oxopimeloyl-CoA <=> Glutaryl-CoA. 3-Oxopimeloyl-CoA + CoA <=> Glutaryl-CoA + Acetyl-CoA (R05586, EC 2.3.1.16). Catalysed by acetyl-CoA acyltransferase: CP975_04715, CP975_10345, CP975_10450, CP975_28005, CP975_30860.
* Xanthine <=> Urate. Xanthine + NAD+ + H2O <=> Urate + NADH + H+ (R02103, EC 1.17.1.4). Catalysed by xanthine dehydrogenase YagR molybdenum-binding subunit: CP975_02195, CP975_33165; xanthine dehydrogenase YagS FAD-binding subunit: CP975_02200, CP975_33170; xanthine dehydrogenase YagT iron-sulfur-binding subunit: CP975_02205, CP975_33175.
* Urate <=> 5-Hydroxyisourate. Urate + Oxygen + H2O <=> 5-Hydroxyisourate + Hydrogen peroxide (R02106, EC 1.7.3.3). Catalysed by urate oxidase: pucL (CP975_29065).
* 5-Hydroxyisourate <=> 5-Hydroxy-2-oxo-4-ureido-2,5-dihydro-1H-imidazole-5-carboxylate. 5-Hydroxyisourate + H2O <=> 5-Hydroxy-2-oxo-4-ureido-2,5-dihydro-1H-imidazole-5-carboxylate (R06601, EC 3.5.2.17). Catalysed by 5-hydroxyisourate hydrolase: uraH (CP975_29060).
* 5-Hydroxy-2-oxo-4-ureido-2,5-dihydro-1H-imidazole-5-carboxylate <=> (S)-Allantoin. 5-Hydroxy-2-oxo-4-ureido-2,5-dihydro-1H-imidazole-5-carboxylate <=> (S)-Allantoin + CO2 (R06604, EC 4.1.1.97). Catalysed by 2-oxo-4-hydroxy-4-carboxy-5-ureidoimidazoline decarboxylase: CP975_21755, uraD (CP975_29055).
* (S)-Allantoin <=> Allantoate. (S)-Allantoin + H2O <=> Allantoate (R02425, EC 3.5.2.5). Catalysed by allantoinase: allB (CP975_29355).
* Allantoate <=> (S)-Ureidoglycolate + Urea. Allantoate + H2O <=> (S)-Ureidoglycolate + Urea (R02422, EC 3.5.3.4). Catalysed by allantoicase: alc (CP975_29360).
* Urea <=> HCO3- + Ammonia. Urea + 2 H2O <=> HCO3- + 2 Ammonia (R13420, EC 3.5.1.5). Catalysed by urease subunit alpha: CP975_01760, CP975_25430; urease subunit beta: CP975_01765; urease subunit gamma: CP975_01770; urease subunit gamma/beta: ureA (CP975_25425).
* Ammonia <=> L-Glutamine. ATP + L-Glutamate + Ammonia <=> ADP + Orthophosphate + L-Glutamine (R00253, EC 6.3.1.2). Catalysed by glutamine synthetase: CP975_06220, glnA (CP975_09680), CP975_09740, CP975_09880.
* 1,3,7-Trimethyluric acid <=> 3,6,8-Trimethylallantoin. 1,3,7-Trimethyluric acid + Oxygen + 2 H2O <=> 3,6,8-Trimethylallantoin + CO2 + Hydrogen peroxide (R07981, EC 1.7.3.3). Catalysed by urate oxidase: pucL.
* Acrylic acid <=> Acrylamide. Acrylic acid + Ammonia <=> Acrylamide + H2O (R05551, EC 3.5.1.4). Catalysed by amidase: CP975_31695, CP975_32125.
* O-Succinyl-L-homoserine + Hydrogen sulfide <=> L-Homocysteine + Succinate (R01288, EC 2.5.1.48). Catalysed by cystathionine gamma-synthase: CP975_22210.
* Anthranilate <=> Anthraniloyl-CoA. ATP + Anthranilate + CoA <=> AMP + Diphosphate + Anthraniloyl-CoA (R00982, EC 6.2.1.32). Catalysed by 2-aminobenzoate-CoA ligase: CP975_27805.
* Anthraniloyl-CoA <=> 2-Amino-5-oxocyclohex-1-enecarbonyl-CoA. Anthraniloyl-CoA + Oxygen + 2 NADH + 2 H+ <=> 2-Amino-5-oxocyclohex-1-enecarbonyl-CoA + H2O + 2 NAD+ (R03998, EC 1.14.13.40). Catalysed by anthraniloyl-CoA monooxygenase: CP975_27795.
* Anthraniloyl-CoA <=> 2-Amino-5-oxocyclohex-1-enecarbonyl-CoA. Anthraniloyl-CoA + Oxygen + 2 NADPH + 2 H+ <=> 2-Amino-5-oxocyclohex-1-enecarbonyl-CoA + H2O + 2 NADP+ (R03999, EC 1.14.13.40). Catalysed by anthraniloyl-CoA monooxygenase: CP975_27795.
* Thiosulfate <=> Sulfite. Thiosulfate + Cyanide ion <=> Sulfite + Thiocyanate (R01931, EC 2.8.1.1). Catalysed by thiosulfate/3-mercaptopyruvate sulfurtransferase: CP975_16390, CP975_26990.
* D-Glucose 1-phosphate <=> UDP-glucose. UTP + D-Glucose 1-phosphate <=> Diphosphate + UDP-glucose (R00289, EC 2.7.7.9). Catalysed by UTP--glucose-1-phosphate uridylyltransferase: galU (CP975_14670).
* UDP-glucose <=> UDP-glucuronate. UDP-glucose + H2O + 2 NAD+ <=> UDP-glucuronate + 2 NADH + 2 H+ (R00286, EC 1.1.1.22). Catalysed by UDPglucose 6-dehydrogenase: CP975_13945.
* O-Phospho-L-serine <=> L-Serine. O-Phospho-L-serine + H2O <=> L-Serine + Orthophosphate (R00582, EC 3.1.3.3). Catalysed by phosphoserine phosphatase: serB (CP975_07545), CP975_17480.
* (R)-Lactate <=> Pyruvate. (R)-Lactate + NAD+ <=> Pyruvate + NADH + H+ (R00704, EC 1.1.1.28). Catalysed by D-lactate dehydrogenase: CP975_09310.
* Ethanol <=> Acetaldehyde. Ethanol + NADP+ <=> Acetaldehyde + NADPH + H+ (R00746, EC 1.1.1.2). Catalysed by alcohol dehydrogenase (NADP+): CP975_22170, CP975_34485.
* Ethanol <=> Acetaldehyde. Ethanol + NAD+ <=> Acetaldehyde + NADH + H+ (R00754, EC 1.1.1.1). Catalysed by S-(hydroxymethyl)glutathione dehydrogenase / alcohol dehydrogenase: CP975_06870, CP975_10325.
* D-Fructose 1-phosphate <=> Glycerone phosphate. D-Fructose 1-phosphate <=> Glycerone phosphate + D-Glyceraldehyde (R02568, EC 4.1.2.13). Catalysed by fructose-bisphosphate aldolase, class II: CP975_15895, CP975_18560.
* alpha-D-Glucose <=> beta-D-Glucose (R01602, EC 5.1.3.3). Catalysed by aldose 1-epimerase: CP975_18550, CP975_30040.
* beta-D-Glucose <=> D-Glucono-1,5-lactone. beta-D-Glucose + NAD+ <=> D-Glucono-1,5-lactone + NADH + H+ (R01520, EC 1.1.1.47). Catalysed by glucose 1-dehydrogenase: CP975_19430.
* D-Glucono-1,5-lactone <=> D-Gluconic acid. D-Glucono-1,5-lactone + H2O <=> D-Gluconic acid (R01519, EC 3.1.1.17). Catalysed by gluconolactonase: CP975_31015.
* beta-D-Glucose <=> D-Glucono-1,5-lactone. beta-D-Glucose + NADP+ <=> D-Glucono-1,5-lactone + NADPH + H+ (R01521, EC 1.1.1.47). Catalysed by glucose 1-dehydrogenase: CP975_19430.
* beta-D-Glucose <=> beta-D-Glucose 6-phosphate. ATP + beta-D-Glucose <=> ADP + beta-D-Glucose 6-phosphate (R01600, EC 2.7.1.2). Catalysed by glucokinase: CP975_04120, CP975_09350, CP975_15880, CP975_29430.
* beta-D-Glucose <=> beta-D-Glucose 6-phosphate. Polyphosphate + beta-D-Glucose <=> Polyphosphate + beta-D-Glucose 6-phosphate (R02187, EC 2.7.1.63). Catalysed by polyphosphate glucokinase: CP975_22640.
* alpha-D-Glucose <=> alpha-D-Glucose 6-phosphate. ATP + alpha-D-Glucose <=> ADP + alpha-D-Glucose 6-phosphate (R01786, EC 2.7.1.2). Catalysed by glucokinase: CP975_04120, CP975_09350, CP975_15880, CP975_29430.
* alpha-D-Glucose <=> alpha-D-Glucose 6-phosphate. Polyphosphate + alpha-D-Glucose <=> Polyphosphate + alpha-D-Glucose 6-phosphate (R02189, EC 2.7.1.63). Catalysed by polyphosphate glucokinase: CP975_22640.
* Butanoyl-CoA <=> Crotonoyl-CoA. Butanoyl-CoA + NADP+ <=> Crotonoyl-CoA + NADPH + H+ (R09738, EC 1.3.1.86). Catalysed by crotonyl-CoA reductase: ccrA (CP975_29945).
* myo-Inositol <=> 2,4,6/3,5-Pentahydroxycyclohexanone. myo-Inositol + NAD+ <=> 2,4,6/3,5-Pentahydroxycyclohexanone + NADH + H+ (R01183, EC 1.1.1.18). Catalysed by myo-inositol 2-dehydrogenase / D-chiro-inositol 1-dehydrogenase: CP975_29400.
* 2,4,6/3,5-Pentahydroxycyclohexanone <=> 3D-3,5/4-Trihydroxycyclohexane-1,2-dione. 2,4,6/3,5-Pentahydroxycyclohexanone <=> 3D-3,5/4-Trihydroxycyclohexane-1,2-dione + H2O (R02782, EC 4.2.1.44). Catalysed by inosose dehydratase: iolE (CP975_01695), CP975_12320.
* 3D-3,5/4-Trihydroxycyclohexane-1,2-dione <=> 5-Deoxy-D-glucuronate. 3D-3,5/4-Trihydroxycyclohexane-1,2-dione + H2O <=> 5-Deoxy-D-glucuronate (R08603, EC 3.7.1.22). Catalysed by 3D-(3,5/4)-trihydroxycyclohexane-1,2-dione acylhydrolase (decyclizing): iolD (CP975_12300).
* 5-Deoxy-D-glucuronate <=> 2-Deoxy-5-keto-D-gluconic acid (R08503, EC 5.3.1.30). Catalysed by 5-deoxy-glucuronate isomerase: iolB (CP975_12305).
* 2-Deoxy-5-keto-D-gluconic acid <=> 2-Deoxy-5-keto-D-gluconic acid 6-phosphate. 2-Deoxy-5-keto-D-gluconic acid + ATP <=> 2-Deoxy-5-keto-D-gluconic acid 6-phosphate + ADP (R05661, EC 2.7.1.92). Catalysed by 5-dehydro-2-deoxygluconokinase: iolC (CP975_12315).
* Benzoyl phosphate <=> Benzoate. Benzoyl phosphate + H2O <=> Benzoate + Orthophosphate (R01421, EC 3.6.1.7). Catalysed by acylphosphatase: CP975_25750.
* Cholesterol <=> Cholest-4-en-3-one. Cholesterol + Oxygen <=> Cholest-4-en-3-one + Hydrogen peroxide (R01459, EC 1.1.3.6). Catalysed by cholesterol oxidase: CP975_21360, CP975_30735.
* Cholest-4-en-3-one <=> Delta4-Dafachronic acid. Cholest-4-en-3-one + 6 Reduced ferredoxin + 6 H+ + 3 Oxygen <=> Delta4-Dafachronic acid + 6 Oxidized ferredoxin + 4 H2O (R11357, EC 1.14.15.29). Catalysed by cholest-4-en-3-one 26-monooxygenase: CP975_10455.
* Delta4-Dafachronic acid <=> (25S)-3-Oxocholest-4-en-26-oyl-CoA. ATP + Delta4-Dafachronic acid + CoA <=> AMP + Diphosphate + (25S)-3-Oxocholest-4-en-26-oyl-CoA (R10770, EC 6.2.1.42). Catalysed by 3-oxocholest-4-en-26-oate---CoA ligase: CP975_32720.
* (25S)-3-Oxocholest-4-en-26-oyl-CoA <=> 3-Oxocholest-4,24-dien-26-oyl-CoA. (25S)-3-Oxocholest-4-en-26-oyl-CoA + Acceptor <=> 3-Oxocholest-4,24-dien-26-oyl-CoA + Reduced acceptor (R13463, EC 1.3.99.-). Catalysed by 3-oxocholest-4-en-26-oyl-CoA dehydrogenase alpha subunit: CP975_32630; 3-oxocholest-4-en-26-oyl-CoA dehydrogenase beta subunit: CP975_17955.
* (25R)-3-Oxocholest-4-en-26-oate <=> (25R)-3-Oxocholest-4-en-26-oyl-CoA. (25R)-3-Oxocholest-4-en-26-oate + ATP + CoA <=> (25R)-3-Oxocholest-4-en-26-oyl-CoA + AMP + Diphosphate (R13461, EC 6.2.1.42). Catalysed by 3-oxocholest-4-en-26-oate---CoA ligase: CP975_32720.
* Pyridoxamine <=> Pyridoxal. Pyridoxamine + H2O + Oxygen <=> Pyridoxal + Ammonia + Hydrogen peroxide (R01710, EC 1.4.3.5). Catalysed by pyridoxamine 5'-phosphate oxidase: CP975_15150, pdxH (CP975_15355).
* Pyridoxine <=> Pyridoxal. Pyridoxine + Oxygen <=> Pyridoxal + Hydrogen peroxide (R01711, EC 1.4.3.5). Catalysed by pyridoxamine 5'-phosphate oxidase: CP975_15150, pdxH.
* L-Homoserine <=> O-Phospho-L-homoserine. ATP + L-Homoserine <=> ADP + O-Phospho-L-homoserine (R01771, EC 2.7.1.39). Catalysed by homoserine kinase: CP975_24450.
* O-Phospho-L-homoserine <=> L-Threonine. O-Phospho-L-homoserine + H2O <=> L-Threonine + Orthophosphate (R01466, EC 4.2.3.1). Catalysed by threonine synthase: CP975_12285, CP975_15840, CP975_23035, CP975_24445, thrC (CP975_28885).
* L-Threonine <=> Glycine. L-Threonine <=> Glycine + Acetaldehyde (R00751, EC 4.1.2.48). Catalysed by threonine aldolase: CP975_04190.
* L-Homoserine <=> L-Aspartate 4-semialdehyde. L-Homoserine + NAD+ <=> L-Aspartate 4-semialdehyde + NADH + H+ (R01773, EC 1.1.1.3). Catalysed by homoserine dehydrogenase: CP975_24440.
* L-Homoserine <=> L-Aspartate 4-semialdehyde. L-Homoserine + NADP+ <=> L-Aspartate 4-semialdehyde + NADPH + H+ (R01775, EC 1.1.1.3). Catalysed by homoserine dehydrogenase: CP975_24440.
* L-Homoserine <=> O-Succinyl-L-homoserine. Succinyl-CoA + L-Homoserine <=> CoA + O-Succinyl-L-homoserine (R01777, EC 2.3.1.46). Catalysed by homoserine O-acetyltransferase/O-succinyltransferase: CP975_27455.
* 3-[(3aS,4S,7aS)-7a-Methyl-1,5-dioxo-octahydro-1H-inden-4-yl]propanoate <=> 3-[(3aS,4S,7aS)-7a-Methyl-1,5-dioxo-octahydro-1H-inden-4-yl]propanoyl-CoA. ATP + 3-[(3aS,4S,7aS)-7a-Methyl-1,5-dioxo-octahydro-1H-inden-4-yl]propanoate + CoA <=> AMP + Diphosphate + 3-[(3aS,4S,7aS)-7a-Methyl-1,5-dioxo-octahydro-1H-inden-4-yl]propanoyl-CoA (R10769, EC 6.2.1.41). Catalysed by HIP---CoA ligase: CP975_15095.
* 3-[(3aS,4S,7aS)-7a-Methyl-1,5-dioxo-octahydro-1H-inden-4-yl]propanoyl-CoA <=> 3-[(3aS,4S,5R,7aS)-5-Hydroxy-7a-methyl-1-oxooctahydro-1H-inden-4-yl]propanoyl-CoA (R13475, EC 1.1.-.-). Catalysed by hydroxylacyl dehydrogenase: CP975_30850.
* Pectate <=> 4-(4-Deoxy-alpha-D-gluc-4-enuronosyl)-D-galacturonate. Pectate <=> 4-(4-Deoxy-alpha-D-gluc-4-enuronosyl)-D-galacturonate + Pectate (R02361, EC 4.2.2.2). Catalysed by pectate lyase: CP975_30015.
* epsilon-Caprolactone <=> 6-Hydroxyhexanoic acid. epsilon-Caprolactone + H2O <=> 6-Hydroxyhexanoic acid (R03751, EC 3.1.1.17). Catalysed by gluconolactonase: CP975_31015.
* N-Succinyl-LL-2,6-diaminoheptanedioate <=> LL-2,6-Diaminoheptanedioate. N-Succinyl-LL-2,6-diaminoheptanedioate + H2O <=> Succinate + LL-2,6-Diaminoheptanedioate (R02734, EC 3.5.1.18). Catalysed by succinyl-diaminopimelate desuccinylase: CP975_04355, CP975_23295.
* LL-2,6-Diaminoheptanedioate <=> meso-2,6-Diaminoheptanedioate (R02735, EC 5.1.1.7). Catalysed by diaminopimelate epimerase: CP975_26700, CP975_27465.
* meso-2,6-Diaminoheptanedioate <=> L-Lysine. meso-2,6-Diaminoheptanedioate <=> L-Lysine + CO2 (R00451, EC 4.1.1.20). Catalysed by diaminopimelate decarboxylase: lysA (CP975_01900), CP975_14080, lysA (CP975_24435), CP975_28160.
* L-Fuculose 1-phosphate <=> (S)-Lactaldehyde + Glycerone phosphate. L-Fuculose 1-phosphate <=> Glycerone phosphate + (S)-Lactaldehyde (R02262, EC 4.1.2.17). Catalysed by L-fuculose-phosphate aldolase: CP975_07790.
* 2-Carboxy-2,5-dihydro-5-oxofuran-2-acetate <=> 3-Carboxy-cis,cis-muconate (R03307, EC 5.5.1.2). Catalysed by 3-carboxy-cis,cis-muconate cycloisomerase: pcaB (CP975_30905).
* 2-Carboxy-2,5-dihydro-5-oxofuran-2-acetate <=> 2-Oxo-2,3-dihydrofuran-5-acetate. 2-Carboxy-2,5-dihydro-5-oxofuran-2-acetate <=> 2-Oxo-2,3-dihydrofuran-5-acetate + CO2 (R03470, EC 4.1.1.44). Catalysed by 4-carboxymuconolactone decarboxylase: CP975_27210, CP975_33965; 3-oxoadipate enol-lactonase / 4-carboxymuconolactone decarboxylase: pcaC, pcaD.
* D-Allose 6-phosphate <=> D-Allulose 6-phosphate (R09030, EC 5.3.1.6). Catalysed by ribose 5-phosphate isomerase B: CP975_11950.
* 3-Hydroxy-3-(4-methylpent-3-en-1-yl)glutaryl-CoA <=> 7-Methyl-3-oxo-6-octenoyl-CoA. 3-Hydroxy-3-(4-methylpent-3-en-1-yl)glutaryl-CoA <=> 7-Methyl-3-oxo-6-octenoyl-CoA + Acetate (R08090, EC 4.1.3.4). Catalysed by hydroxymethylglutaryl-CoA lyase: CP975_12480.
* 7-Methyl-3-oxo-6-octenoyl-CoA <=> 5-Methylhex-4-enoyl-CoA + Acetyl-CoA. 7-Methyl-3-oxo-6-octenoyl-CoA + CoA <=> 5-Methylhex-4-enoyl-CoA + Acetyl-CoA (R08091, EC 2.3.1.16). Catalysed by acetyl-CoA acyltransferase: CP975_04715, CP975_10345, CP975_10450, CP975_28005, CP975_30860.
* (2E)-5-Methylhexa-2,4-dienoyl-CoA <=> 3-Hydroxy-5-methylhex-4-enoyl-CoA. (2E)-5-Methylhexa-2,4-dienoyl-CoA + H2O <=> 3-Hydroxy-5-methylhex-4-enoyl-CoA (R08093, EC 4.2.1.17). Catalysed by enoyl-CoA hydratase: CP975_25010; 3-hydroxyacyl-CoA dehydrogenase / enoyl-CoA hydratase / 3-hydroxybutyryl-CoA epimerase: CP975_31080.
* 3-Hydroxy-5-methylhex-4-enoyl-CoA <=> 5-Methyl-3-oxo-4-hexenoyl-CoA. 3-Hydroxy-5-methylhex-4-enoyl-CoA + NAD+ <=> 5-Methyl-3-oxo-4-hexenoyl-CoA + NADH + H+ (R08094, EC 1.1.1.35). Catalysed by 3-hydroxyacyl-CoA dehydrogenase / enoyl-CoA hydratase / 3-hydroxybutyryl-CoA epimerase: CP975_31080.
* 5-Methyl-3-oxo-4-hexenoyl-CoA <=> 3-Methylcrotonyl-CoA. 5-Methyl-3-oxo-4-hexenoyl-CoA + CoA <=> 3-Methylcrotonyl-CoA + Acetyl-CoA (R08095, EC 2.3.1.16). Catalysed by acetyl-CoA acyltransferase: CP975_04715, CP975_10345, CP975_10450, CP975_28005, CP975_30860.
* O-Phospho-L-serine <=> 3-Phosphonooxypyruvate. O-Phospho-L-serine + 2-Oxoglutarate <=> 3-Phosphonooxypyruvate + L-Glutamate (R04173, EC 2.6.1.52). Catalysed by phosphoserine aminotransferase: serC (CP975_15445).
* 2,3,4,5-Tetrahydrodipicolinate <=> (2S,4S)-4-Hydroxy-2,3,4,5-tetrahydrodipicolinate. 2,3,4,5-Tetrahydrodipicolinate + NAD+ + H2O <=> (2S,4S)-4-Hydroxy-2,3,4,5-tetrahydrodipicolinate + NADH + H+ (R04198, EC 1.17.1.8). Catalysed by 4-hydroxy-tetrahydrodipicolinate reductase: CP975_26435.
* 2,3,4,5-Tetrahydrodipicolinate <=> (2S,4S)-4-Hydroxy-2,3,4,5-tetrahydrodipicolinate. 2,3,4,5-Tetrahydrodipicolinate + NADP+ + H2O <=> (2S,4S)-4-Hydroxy-2,3,4,5-tetrahydrodipicolinate + NADPH + H+ (R04199, EC 1.17.1.8). Catalysed by 4-hydroxy-tetrahydrodipicolinate reductase: CP975_26435.
* 2,3,4,5-Tetrahydrodipicolinate <=> N-Succinyl-2-L-amino-6-oxoheptanedioate. Succinyl-CoA + 2,3,4,5-Tetrahydrodipicolinate + H2O <=> CoA + N-Succinyl-2-L-amino-6-oxoheptanedioate (R04365, EC 2.3.1.117). Catalysed by 2,3,4,5-tetrahydropyridine-2,6-dicarboxylate N-succinyltransferase: dapD (CP975_08115).
* N-Succinyl-LL-2,6-diaminoheptanedioate <=> N-Succinyl-2-L-amino-6-oxoheptanedioate. N-Succinyl-LL-2,6-diaminoheptanedioate + 2-Oxoglutarate <=> N-Succinyl-2-L-amino-6-oxoheptanedioate + L-Glutamate (R04475, EC 2.6.1.17). Catalysed by acetylornithine/N-succinyldiaminopimelate aminotransferase: CP975_06010; N-succinyldiaminopimelate aminotransferase: CP975_00200, dapC (CP975_18525).
* Parathion <=> Paraoxon. Parathion + [Reduced NADPH---hemoprotein reductase] + Oxygen <=> Paraoxon + [Oxidized NADPH---hemoprotein reductase] + Sulfur + H2O (R05259, EC 1.14.14.1). Catalysed by cytochrome P450 / NADPH-cytochrome P450 reductase: CP975_32150.
* Chloroacetaldehyde <=> Chloroacetic acid. Chloroacetaldehyde + NAD+ + H2O <=> Chloroacetic acid + NADH + H+ (R05286, EC 1.2.1.3). Catalysed by aldehyde dehydrogenase (NAD+): CP975_02230, CP975_06875, CP975_10410, CP975_19585, CP975_22020, CP975_33365.
* trans-3-Chloro-2-propene-1-ol <=> trans-3-Chloroallyl aldehyde. trans-3-Chloro-2-propene-1-ol + NAD+ <=> trans-3-Chloroallyl aldehyde + NADH + H+ (R05233, EC 1.1.1.1). Catalysed by S-(hydroxymethyl)glutathione dehydrogenase / alcohol dehydrogenase: CP975_06870, CP975_10325.
* trans-3-Chloroallyl aldehyde <=> trans-3-Chloroacrylic acid. trans-3-Chloroallyl aldehyde + H2O <=> trans-3-Chloroacrylic acid + 2 H+ (R05237, EC 1.2.1.3). Catalysed by aldehyde dehydrogenase (NAD+): CP975_02230, CP975_06875, CP975_10410, CP975_19585, CP975_22020, CP975_33365.
* cis-3-Chloro-2-propene-1-ol <=> cis-3-Chloroallyl aldehyde. cis-3-Chloro-2-propene-1-ol + NAD+ <=> cis-3-Chloroallyl aldehyde + NADH + H+ (R05234, EC 1.1.1.1). Catalysed by S-(hydroxymethyl)glutathione dehydrogenase / alcohol dehydrogenase: CP975_06870, CP975_10325.
* cis-3-Chloroallyl aldehyde <=> cis-3-Chloroacrylic acid. cis-3-Chloroallyl aldehyde + H2O <=> cis-3-Chloroacrylic acid + 2 H+ (R05238, EC 1.2.1.3). Catalysed by aldehyde dehydrogenase (NAD+): CP975_02230, CP975_06875, CP975_10410, CP975_19585, CP975_22020, CP975_33365.
* Benzoylacetyl-CoA <=> Benzoyl-CoA. Benzoylacetyl-CoA + CoA <=> Benzoyl-CoA + Acetyl-CoA (R05506, EC 2.3.1.16). Catalysed by acetyl-CoA acyltransferase: CP975_04715, CP975_10345, CP975_10450, CP975_28005, CP975_30860.
* Phenylpropanoate <=> cis-3-(Carboxy-ethyl)-3,5-cyclo-hexadiene-1,2-diol. Phenylpropanoate + Oxygen + NADH + H+ <=> cis-3-(Carboxy-ethyl)-3,5-cyclo-hexadiene-1,2-diol + NAD+ (R06782, EC 1.14.12.19). Catalysed by 3-phenylpropionate/trans-cinnamate dioxygenase ferredoxin reductase component: CP975_09235, CP975_11060; 3-phenylpropionate/trans-cinnamate dioxygenase ferredoxin component: CP975_05095, CP975_08155.
* 1-Hydroxymethylnaphthalene <=> 1-Naphthaldehyde. 1-Hydroxymethylnaphthalene + NAD+ <=> 1-Naphthaldehyde + NADH + H+ (R06917, EC 1.1.1.1). Catalysed by S-(hydroxymethyl)glutathione dehydrogenase / alcohol dehydrogenase: CP975_06870, CP975_10325.
* (2-Naphthyl)methanol <=> 2-Naphthaldehyde. (2-Naphthyl)methanol + NAD+ <=> 2-Naphthaldehyde + NADH + H+ (R06927, EC 1.1.1.1). Catalysed by S-(hydroxymethyl)glutathione dehydrogenase / alcohol dehydrogenase: CP975_06870, CP975_10325.
* 2-Phenylacetamide <=> Phenylacetic acid. 2-Phenylacetamide + H2O <=> Phenylacetic acid + Ammonia (R02540, EC 3.5.1.4). Catalysed by amidase: CP975_31695, CP975_32125.
* Benzamide <=> Benzoate. Benzamide + H2O <=> Benzoate + Ammonia (R05590, EC 3.5.1.4). Catalysed by amidase: CP975_31695, CP975_32125.
* Trinitrotoluene <=> 4-Hydroxylamino-2,6-dinitrotoluene. Trinitrotoluene + 2 NADPH + 2 H+ <=> 4-Hydroxylamino-2,6-dinitrotoluene + 2 NADP+ + H2O (R08014, EC 1.-.-.-). Catalysed by N-ethylmaleimide reductase: CP975_00805, CP975_07900, CP975_25365, CP975_33930.
* Trinitrotoluene <=> 4-Hydroxylamino-2,6-dinitrotoluene. Trinitrotoluene + 2 NADH + 2 H+ <=> 4-Hydroxylamino-2,6-dinitrotoluene + 2 NAD+ + H2O (R08017, EC 1.-.-.-). Catalysed by N-ethylmaleimide reductase: CP975_00805, CP975_07900, CP975_25365, CP975_33930.
* Trinitrotoluene <=> 2-Hydroxylamino-4,6-dinitrotoluene. Trinitrotoluene + 2 NADH + 2 H+ <=> 2-Hydroxylamino-4,6-dinitrotoluene + 2 NAD+ + H2O (R08042, EC 1.-.-.-). Catalysed by N-ethylmaleimide reductase: CP975_00805, CP975_07900, CP975_25365, CP975_33930.
* 1D-chiro-Inositol <=> 1-Keto-D-chiro-inositol. 1D-chiro-Inositol + NAD+ <=> 1-Keto-D-chiro-inositol + NADH + H+ (R09951, EC 1.1.1.369). Catalysed by myo-inositol 2-dehydrogenase / D-chiro-inositol 1-dehydrogenase: CP975_29400.
* 3,24-Dioxocholest-4-en-26-oyl-CoA <=> 3-Oxochol-4-en-24-oyl-CoA. 3,24-Dioxocholest-4-en-26-oyl-CoA + CoA <=> 3-Oxochol-4-en-24-oyl-CoA + Propanoyl-CoA (R13467, EC 2.3.1.16). Catalysed by acetyl-CoA acyltransferase: CP975_04715, CP975_10345, CP975_10450, CP975_28005, CP975_30860.
* (22S)-Hydroxy-3-oxochol-4-en-24-oyl-CoA <=> 3,22-Dioxochol-4-en-24-oyl-CoA. (22S)-Hydroxy-3-oxochol-4-en-24-oyl-CoA + NAD+ <=> 3,22-Dioxochol-4-en-24-oyl-CoA + NADH + H+ (R13470, EC 1.1.1.-). Catalysed by (22S)-hydroxy-3-oxochol-4-en-24-oyl-CoA dehydrogenase: CP975_10320.
* 3,22-Dioxochol-4-en-24-oyl-CoA <=> 3-Oxopregnene-20-carboxyl-CoA. 3,22-Dioxochol-4-en-24-oyl-CoA + CoA <=> 3-Oxopregnene-20-carboxyl-CoA + Acetyl-CoA (R13471, EC 2.3.1.16). Catalysed by acetyl-CoA acyltransferase: CP975_04715, CP975_10345, CP975_10450, CP975_28005, CP975_30860.
* 3-Oxo-4,17-pregnadiene-20-carboxyl-CoA <=> 17-Hydroxy-3-oxo-4-pregnene-20-carboxyl-CoA. 3-Oxo-4,17-pregnadiene-20-carboxyl-CoA + H2O <=> 17-Hydroxy-3-oxo-4-pregnene-20-carboxyl-CoA (R13473, EC 4.2.1.-). Catalysed by 3-oxo-4,17-pregnadiene-20-carboxyl-CoA hydratase alpha subunit: CP975_17160; 3-oxo-4,17-pregnadiene-20-carboxyl-CoA hydratase beta subunit: CP975_17155.
* 17-Hydroxy-3-oxo-4-pregnene-20-carboxyl-CoA <=> Androstenedione. 17-Hydroxy-3-oxo-4-pregnene-20-carboxyl-CoA <=> Androstenedione + Propanoyl-CoA (R13474, EC 4.1.3.-). Catalysed by 17-hydroxy-3-oxo-4-pregnene-20-carboxyl-CoA lyase: CP975_17150.
* (2E)-3-[(3aS,4S,5R,7aS)-5-Hydroxy-7a-methyl-1-oxooctahydro-1H-inden-4-yl]prop-2-enoyl-CoA <=> 3-[(3aS,4S,5R,7aS)-5-Hydroxy-7a-methyl-1-oxooctahydro-1H-inden-4-yl]-3-hydroxypropanoyl-CoA. (2E)-3-[(3aS,4S,5R,7aS)-5-Hydroxy-7a-methyl-1-oxooctahydro-1H-inden-4-yl]prop-2-enoyl-CoA + H2O <=> 3-[(3aS,4S,5R,7aS)-5-Hydroxy-7a-methyl-1-oxooctahydro-1H-inden-4-yl]-3-hydroxypropanoyl-CoA (R13477, EC 4.2.1.-). Catalysed by enoyl-CoA hydratase: CP975_06830.
* 3-[(3aS,4S,5R,7aS)-5-Hydroxy-7a-methyl-1-oxooctahydro-1H-inden-4-yl]-3-oxopropanoyl-CoA <=> (3aS,4S,5R,7aS)-5-Hydroxy-7a-methyl-1-oxooctahydro-1H-indene-4-carboxyl-CoA + Acetyl-CoA. 3-[(3aS,4S,5R,7aS)-5-Hydroxy-7a-methyl-1-oxooctahydro-1H-inden-4-yl]-3-oxopropanoyl-CoA + CoA <=> (3aS,4S,5R,7aS)-5-Hydroxy-7a-methyl-1-oxooctahydro-1H-indene-4-carboxyl-CoA + Acetyl-CoA (R13479, EC 2.3.1.16). Catalysed by acetyl-CoA acyltransferase: CP975_04715, CP975_10345, CP975_10450, CP975_28005, CP975_30860.
* (3aS,4S,5R,7aS)-5-Hydroxy-7a-methyl-1-oxooctahydro-1H-indene-4-carboxyl-CoA <=> (7aS)-7a-Methyl-1,5-dioxo-2,3,5,6,7,7a-hexahydro-1H-indene-4-carboxyl-CoA (R13480). Catalysed by hydroxylacyl dehydrogenase: CP975_30850; acyl-CoA dehydrogenase: CP975_30870.
* (3R)-2-(2-carboxyethyl)-3-methyl-6-oxocyclohex-1-ene-1-carboxyl-CoA <=> 9-Carboxy-6-methyl-3,7-dioxononanoyl-CoA. (3R)-2-(2-carboxyethyl)-3-methyl-6-oxocyclohex-1-ene-1-carboxyl-CoA + H2O <=> 9-Carboxy-6-methyl-3,7-dioxononanoyl-CoA (R13482, EC 4.1.-.-). Catalysed by COCHEA-CoA hydrolase alpha subunit: CP975_30880; COCHEA-CoA hydrolase beta subunit: CP975_30875.
* 9-Carboxy-6-methyl-3,7-dioxononanoyl-CoA <=> 7-Carboxy-4-methyl-5-oxoheptanoyl-CoA. 9-Carboxy-6-methyl-3,7-dioxononanoyl-CoA + CoA <=> 7-Carboxy-4-methyl-5-oxoheptanoyl-CoA + Acetyl-CoA (R13483, EC 2.3.1.16). Catalysed by acetyl-CoA acyltransferase: CP975_04715, CP975_10345, CP975_10450, CP975_28005, CP975_30860.

Other genes on the map:
* CP975_31065: CoA transferase [K01796; EC 5.1.99.4]
* CP975_31690: theronine dehydrogenase [K22969; EC 1.1.1.47]
* CP975_10330: 3-alpha,7-alpha, 12-alpha-trihydroxy-5-beta-cholest-24-enoyl-CoA hydratase [K28218; EC 4.2.1.-]
* CP975_15230: acyl-CoA dehydrogenase [K28222; EC 1.3.99.-]
* CP975_30895: SDR family NAD(P)-dependent oxidoreductase [K28225; EC 1.1.-.-]
* CP975_30885: enoyl-CoA hydratase family protein [K28227; EC 4.1.-.-]
* CP975_30845: acyl-CoA dehydrogenase [K28230; EC 1.3.99.-]
* CP975_30840: acyl-CoA dehydrogenase [K28231; EC 1.3.99.-]

Modules complete in this genome:
* Ectoine biosynthesis, aspartate => ectoine (M00033)
* Pentose phosphate pathway (Pentose phosphate cycle) (M00004)
* Pentose phosphate pathway, oxidative phase, glucose-6P => ribulose-5P (M00006)
* Pentose phosphate pathway, non-oxidative phase, fructose-6P => ribose-5P (M00007)
* Assimilatory sulfate reduction, sulfate => H2S (M00176)
* Dissimilatory nitrate reduction, nitrate => ammonia (M00530)
* Phosphate acetyltransferase-acetate kinase pathway, acetyl-CoA => acetate (M00579)
* CAM (Crassulacean acid metabolism), dark (M00168)
